Lactococcus lactis subsp. lactis Il1403 SEED model (ModelSEED/ProjectNotebooks): Transport
Organism: Lactococcus lactis subsp. lactis Il1403
99 reactions and 44 genes.
The model file names no subsystems; reactions are grouped by the subsystem or pathway that their identifiers have in BiGG, VMH, KEGG or MetaCyc, so a group may be only a fragment of its pathway.

reaction | equation | compartment | EC | gene rule | PMID
rxn05466: Ammonia transport via diffusion | NH3 [extracellular] ⇌ NH3 [cytosol] | several | - | peg.1634 | -
rxn10131: arginine/ornithine antiporter | L-Arginine [extracellular] + Ornithine [cytosol] → L-Arginine [cytosol] + Ornithine [extracellular] | several | - | (peg.2089) or (peg.2085) | -
rxn11119: branched chain amino acid permease | H+ [extracellular] + Leucine [extracellular] ⇌ H+ [cytosol] + L-Leucine [cytosol] | several | - | brnQ | -
rxn11110: branched chain amino acid permease | H+ [extracellular] + Isoleucine [extracellular] ⇌ H+ [cytosol] + L-Isoleucine [cytosol] | several | - | brnQ | -
rxn11190: branched chain amino acid permease | H+ [extracellular] + Valine [extracellular] ⇌ H+ [cytosol] + L-Valine [cytosol] | several | - | brnQ | -
rxn11216: betaine ABC transporter permease and substrate binding protein | ATP [cytosol] + BET [extracellular] → ADP [cytosol] + Phosphate [cytosol] + BET [cytosol] | several | 3.A.1.12.- | peg.1492 | -
rxn05518: cellobiose transport via PEP:Pyr PTS | Phosphoenolpyruvate [cytosol] + CELB [extracellular] → Pyruvate [cytosol] + cellobiose 6-phoshate [cytosol] | several | 2.7.1.69 | (peg.181) or (peg.422) or (peg.421) or (peg.425) | -
rxn05469: Pyruvate transport via proton symport | Pyruvate [extracellular] + H+ [extracellular] ⇌ Pyruvate [cytosol] + H+ [cytosol] | several | - | unknown gene | -
rxn11221: choline ABC transporter permease and substrate binding protein | ATP [cytosol] + Chorismate [extracellular] → ADP [cytosol] + Phosphate [cytosol] + Choline [cytosol] | several | - | peg.868 | -
rxn11227: di-/tripeptide transporter (hydrophobic (branched-chain amino acid) residues) | ATP [cytosol] + DPEP [extracellular] → ADP [cytosol] + Phosphate [cytosol] + DPEP [cytosol] | several | - | dtpP | -
rxn11228: di-/tripeptide transporter (hydrophobic (branched-chain amino acid) residues) | ATP [cytosol] + TPEP [extracellular] → ADP [cytosol] + Phosphate [cytosol] + TPEP [cytosol] | several | - | dtpP | -
rxn11229: di-/tripeptide transporter (hydrophilic and charged peptides) | H+ [extracellular] + DPEP [extracellular] → H+ [cytosol] + DPEP [cytosol] | several | - | peg.720 | -
rxn11230: di-/tripeptide transporter (hydrophilic and charged peptides) | H+ [extracellular] + TPEP [extracellular] → H+ [cytosol] + TPEP [cytosol] | several | - | peg.720 | -
rxn05560: D-fructose transport via PEP:Pyr PTS | Phosphoenolpyruvate [cytosol] + D-Fructose [extracellular] → Pyruvate [cytosol] + D-fructose-1-phosphate [cytosol] | several | 2.7.1.69 | (peg.982) or (peg.1750) or (peg.1751) or (peg.1752) | -
rxn10136: 4-aminobutyrate/glutamate antiport | L-Glutamate [extracellular] + GABA [cytosol] → L-Glutamate [cytosol] + GABA [extracellular] | several | - | peg.1326 | -
rxn11233: glutamine ABC transporter permease and substrate binding protein PROTEIN | ATP [cytosol] + Glutamine [extracellular] → ADP [cytosol] + Phosphate [cytosol] + L-Glutamine [cytosol] | several | - | peg.1803 | -
rxn11234: glycerol-3-phosphatase transporter | Glycerol-3-phosphate [extracellular] ⇌ Glycerol-3-phosphate [cytosol] | several | - | peg.570 | -
rxn11235: glutamate ABC transporter permease protein | ATP [cytosol] + L-Glutamate [extracellular] → ADP [cytosol] + Phosphate [cytosol] + L-Glutamate [cytosol] | several | 3.6.3.21 | (peg.1843) or (peg.578) | -
rxn11236: glutamate or arginine ABC transporter substrate binding protein | ATP [cytosol] + L-Arginine [extracellular] → ADP [cytosol] + Phosphate [cytosol] + L-Arginine [cytosol] | several | 3.6.3.21, 3.A.1.3.- | peg.578 | -
rxn05571: D-gluconate transport via proton symport | H+ [extracellular] + GLCN [extracellular] ⇌ H+ [cytosol] + GLCN [cytosol] | several | - | gntP | -
rxn10169: Lactose transport via proton symport | H+ [extracellular] + LACT [extracellular] ⇌ H+ [cytosol] + LACT [cytosol] | several | - | lacS | -
rxn09674: L-lysine reversible transport via proton symport | L-Lysine [extracellular] + H+ [extracellular] ⇌ L-Lysine [cytosol] + H+ [cytosol] | several | - | (peg.2248) or (peg.374) | -
rxn05605: L-malate transport in via proton symport | H+ [extracellular] + L-Malate [extracellular] ⇌ H+ [cytosol] + L-Malate [cytosol] | several | 2.A.56.-.- | maeP | -
rxn09673: maltose transport in via proton symport | H+ [extracellular] + Maltose [extracellular] ⇌ H+ [cytosol] + Maltose [cytosol] | several | - | (peg.1726) or (peg.1727) | -
rxn05226: Glucose-phosphotransferase (PTS) system | D-Glucose [extracellular] + Phosphoenolpyruvate [cytosol] → Pyruvate [cytosol] + D-glucose-6-phosphate [cytosol] | several | 2.7.1.69 | (mtlA) or (peg.24) or (peg.1750) or (peg.1751) or (peg.1752) | -
rxn05617: mannitol transport via PEP:Pyr PTS | Phosphoenolpyruvate [cytosol] + D-Mannitol [extracellular] → Pyruvate [cytosol] + D-mannitol-1-phosphate [cytosol] | several | 2.7.1.69 | (mtlA) or (peg.24) | -
rxn05209: Proton sodium antiport | H+ [cytosol] + Na+ [extracellular] ⇌ H+ [extracellular] + Na+ [cytosol] | several | - | peg.1962 | -
rxn05202: Xanthine ion-coupled transport | H+ [extracellular] + XAN [extracellular] ⇌ H+ [cytosol] + XAN [cytosol] | several | 2.A.40.-.- | peg.1180 | -
rxn12492: spermidine/putrescine ABC transporter permease protein | ATP [cytosol] + Spermine [extracellular] → ADP [cytosol] + Phosphate [cytosol] + Spermidine [cytosol] | several | - | (peg.1198) or (peg.1199) | -
rxn11263: spermidine/putrescine ABC transporter permease protein | ATP [cytosol] + Putrescine [extracellular] → ADP [cytosol] + Phosphate [cytosol] + Putrescine [cytosol] | several | 3.6.3.31 | (peg.1198) or (peg.1199) | -
rxn05312: PIt6 | Phosphate [extracellular] + H+ [extracellular] → Phosphate [cytosol] + H+ [cytosol] | several | 2.A.20.-.- | peg.1762 | -
rxn11268: phosphate ABC transporter permease protein | PPi [extracellular] + H+ [extracellular] → PPi [cytosol] + H+ [cytosol] | several | - | peg.1762 | -
rxn11269: beta-glucoside-specific PTS system IIABC component | Phosphoenolpyruvate [cytosol] + SALC [extracellular] → Pyruvate [cytosol] + Salicin-6P [cytosol] | several | 2.7.1.69 | peg.1501 | -
rxn05501: arbutin transport via PEP:Pyr PTS | Phosphoenolpyruvate [cytosol] + Ursin [extracellular] → Pyruvate [cytosol] + Arbutin-6P [cytosol] | several | 2.7.1.69 | peg.1501 | -
rxn05610: D-mannose transport via PEP:Pyr PTS | Phosphoenolpyruvate [cytosol] + D-Mannose [extracellular] → Pyruvate [cytosol] + D-mannose-6-phosphate [cytosol] | several | 2.7.1.69 | (peg.1750) or (peg.1751) or (peg.1752) | -
rxn05569: D-glucosamine transport via PEP:Pyr PTS | Phosphoenolpyruvate [cytosol] + GLUM [extracellular] → Pyruvate [cytosol] + D-Glucosamine phosphate [cytosol] | several | 2.7.1.69 | (peg.1750) or (peg.1750) or (peg.1751) or (peg.1751) or (peg.1752) or (peg.1752) | -
rxn05197: Uracil ion-coupled transport | H+ [extracellular] + Uracil [extracellular] ⇌ H+ [cytosol] + Uracil [cytosol] | several | 2.A.40.-.- | peg.1645 | -
rxn11277: ribose ABC transporter permease protein | H+ [extracellular] + Ribose [extracellular] ⇌ H+ [cytosol] + D-Ribose [cytosol] | several | - | (peg.1678) or (peg.1680) | -
rxn11286: Na-galactoside symporter | H+ [extracellular] + GLNT [extracellular] ⇌ H+ [cytosol] + GLNT [cytosol] | several | - | peg.1672 | -
rxn05671: D-xylose transport in via proton symport | H+ [extracellular] + Xylose [extracellular] ⇌ H+ [cytosol] + Xylose [cytosol] | several | - | (peg.1544) or (peg.1547) | -
rxn05238: sulfate permease | Sulfate [extracellular] → Sulfate [cytosol] | several | - | peg.55 | -
rxn05655: sucrose transport via PEP:Pyr PTS | Phosphoenolpyruvate [cytosol] + Sucrose [extracellular] → Pyruvate [cytosol] + 6-Phosphosucrose [cytosol] | several | - | peg.1163 | -
rxn02005: trehalose transport via PEP:Pyr PTS | Phosphoenolpyruvate [cytosol] + TRHL [extracellular] → Pyruvate [cytosol] + Trehalose 6-phosphate [cytosol] | several | 2.7.1.69 | peg.1163 | -
rxn11316 | 3-Methyl-2-oxobutanoate [cytosol] → 3-Methyl-2-oxobutanoate [extracellular] | several | - | unknown gene | -
rxn11317 | 3MOP [cytosol] → 3MOP [extracellular] | several | - | unknown gene | -
rxn11318 | 4MOP [cytosol] → 4MOP [extracellular] | several | - | unknown gene | -
rxn09700: acetaldehyde reversible transport | Acetaldehyde [extracellular] ⇌ Acetaldehyde [cytosol] | several | - | unknown gene | -
rxn05488: acetate transport in/out via proton symport | Acetate [extracellular] + H+ [extracellular] ⇌ Acetate [cytosol] + H+ [cytosol] | several | 2.A.1.13.- | unknown gene | -
rxn11319 | ACTN [cytosol] ⇌ ACTN [extracellular] | several | - | unknown gene | -
rxn05491: adenine transport in via proton symport | H+ [extracellular] + Adenine [extracellular] ⇌ H+ [cytosol] + Adenine [cytosol] | several | - | unknown gene | -
rxn05496: L-alanine transport in via proton symport | L-Alanine [extracellular] + H+ [extracellular] ⇌ L-Alanine [cytosol] + H+ [cytosol] | several | - | unknown gene | -
rxn11320 | ALCTT [cytosol] ⇌ ALCTT [extracellular] | several | - | unknown gene | -
rxn11321 | H+ [extracellular] + Asparagine [extracellular] ⇌ H+ [cytosol] + L-Asparagine [cytosol] | several | - | unknown gene | -
rxn05217: Aspartate-H+ symport | L-Aspartate [extracellular] + H+ [extracellular] ⇌ L-Aspartate [cytosol] + H+ [cytosol] | several | - | unknown gene | -
rxn11322: transport of 2,3-butanediol [extraorganism-cytosol](passive) | BDOH [cytosol] ⇌ BDOH [extracellular] | several | - | unknown gene | -
rxn09693: Biotin uptake | H+ [extracellular] + BIOT [extracellular] → H+ [cytosol] + BIOT [cytosol] | several | - | unknown gene | -
rxn11323 | Myristic acid [extracellular] → myristic [cytosol] | several | - | unknown gene | -
rxn09676: Hexadecanoate (n-C16:0) transport in via uniport | Palmitate [extracellular] → Palmitate [cytosol] | several | - | unknown gene | -
rxn09669: Octadecanoate (n-C18:0) transport in via uniport | ocdca [extracellular] → ocdca [cytosol] | several | - | unknown gene | -
rxn05467: CO2 transport via diffusion | CO2 [extracellular] ⇌ CO2 [cytosol] | several | - | unknown gene | -
rxn11324 | H+ [extracellular] + Cysteine [extracellular] ⇌ H+ [cytosol] + L-Cysteine [cytosol] | several | - | unknown gene | -
rxn05527: cytosine transport in via proton symport | H+ [extracellular] + Cytosine [extracellular] ⇌ H+ [cytosol] + Cytosine [cytosol] | several | - | unknown gene | -
rxn11325 | DTYL [cytosol] ⇌ DTYL [extracellular] | several | - | unknown gene | -
rxn09683: ethanol reversible transport | Ethanol [extracellular] ⇌ Ethanol [cytosol] | several | - | unknown gene | -
rxn05255: FOLt | H+ [extracellular] + Folate [extracellular] → H+ [cytosol] + Folate [cytosol] | several | - | unknown gene | -
rxn09682: formate transport via diffusion | Formate [extracellular] ⇌ Formate [cytosol] | several | - | unknown gene | -
rxn11326 | GABA [cytosol] → GABA [extracellular] | several | - | unknown gene | -
rxn05566: D-galactose transport in via proton symport | H+ [extracellular] + Galactose [extracellular] ⇌ H+ [cytosol] + Galactose [cytosol] | several | - | unknown gene | -
rxn05582: glycine transport in/out via proton symport | Glycine [extracellular] + H+ [extracellular] ⇌ Glycine [cytosol] + H+ [cytosol] | several | 2.A.3.1.- | unknown gene | -
rxn05203: Guanine ion-coupled transport | H+ [extracellular] + Guanine [extracellular] ⇌ H+ [cytosol] + Guanine [cytosol] | several | - | unknown gene | -
rxn11327 | H+ [extracellular] + Histidine [extracellular] ⇌ H+ [cytosol] + L-Histidine [cytosol] | several | - | unknown gene | -
rxn11328 | 4-Hydroxyphenylacetate [cytosol] → HPA [extracellular] | several | - | unknown gene | -
rxn11329 | HPL [cytosol] → HPL [extracellular] | several | - | unknown gene | -
rxn05201: Hypoxanthine ion-coupled transport | H+ [extracellular] + HYXN [extracellular] ⇌ H+ [cytosol] + HYXN [cytosol] | several | - | unknown gene | -
rxn11330 | I3A [cytosol] → I3A [extracellular] | several | - | unknown gene | -
rxn11331 | I3CA [cytosol] → I3CA [extracellular] | several | - | unknown gene | -
rxn11332 | I3L [cytosol] → I3L [extracellular] | several | - | unknown gene | -
rxn05602: L-lactate reversible transport via proton symport | H+ [extracellular] + L-Lactate [extracellular] ⇌ H+ [cytosol] + L-Lactate [cytosol] | several | - | unknown gene | -
rxn09672: L-methionine reversible transport via proton symport | L-Methionine [extracellular] + H+ [extracellular] ⇌ L-Methionine [cytosol] + H+ [cytosol] | several | - | unknown gene | -
rxn11333 | MTAL [cytosol] → MTAL [extracellular] | several | - | unknown gene | -
rxn10470: Methanethiol Transport | MTTL [cytosol] → MTTL [extracellular] | several | - | unknown gene | -
rxn11334 | H+ [extracellular] + Nicotinamide [extracellular] → H+ [cytosol] + Nicotinamide [cytosol] | several | - | unknown gene | -
rxn05468: O2 transport via diffusion | O2 [extracellular] ⇌ O2 [cytosol] | several | - | unknown gene | -
rxn11336 | PACT [cytosol] → PACT [extracellular] | several | - | unknown gene | -
rxn05308: PNTOt2 | H+ [extracellular] + PAN [extracellular] → H+ [cytosol] + PAN [cytosol] | several | - | unknown gene | -
rxn11337 | H+ [extracellular] + Phenylalanine [extracellular] ⇌ L-Phenylalanine [cytosol] + H+ [cytosol] | several | - | unknown gene | -
rxn11338 | PLCT [cytosol] → PLCT [extracellular] | several | - | unknown gene | -
rxn11339 | L-Proline [cytosol] ⇌ Proline [extracellular] | several | - | unknown gene | -
rxn11340 | H+ [extracellular] + PYRO [extracellular] → H+ [cytosol] + PYRO [cytosol] | several | - | unknown gene | -
rxn05645: riboflavin transport in/out via proton symport | H+ [extracellular] + Riboflavin [extracellular] → H+ [cytosol] + Riboflavin [cytosol] | several | - | unknown gene | -
rxn05307: SERt2 | L-Serine [extracellular] + H+ [extracellular] ⇌ L-Serine [cytosol] + H+ [cytosol] | several | 2.A.42.-.- | unknown gene | -
rxn09658: sucrose transport in via proton symport | H+ [extracellular] + Sucrose [extracellular] ⇌ H+ [cytosol] + Sucrose [cytosol] | several | - | unknown gene | -
rxn11342 | Phosphoenolpyruvate [cytosol] + Galactose [extracellular] → Pyruvate [cytosol] + 6-Phospho-D-galactose [cytosol] | several | - | unknown gene | -
rxn09657: Thiamine transport in via proton symport | H+ [extracellular] + Thiamin [extracellular] → H+ [cytosol] + Thiamin [cytosol] | several | - | unknown gene | -
rxn05300: THRt2 | H+ [extracellular] + L-Threonine [extracellular] ⇌ H+ [cytosol] + L-Threonine [cytosol] | several | - | unknown gene | -
rxn10865: Lactose transport via PEP:Pyr PTS | Phosphoenolpyruvate [cytosol] + LACT [extracellular] → Pyruvate [cytosol] + Lactose-6-phosphate [cytosol] | several | - | unknown gene | -
rxn05607: maltose transport via PEP:Pyr PTS | Phosphoenolpyruvate [cytosol] + Maltose [extracellular] → Pyruvate [cytosol] + maltose-6-phosphate [cytosol] | several | - | unknown gene | -
rxn05663: L-tryptophan transport in via proton symport | L-Tryptophan [extracellular] + H+ [extracellular] ⇌ L-Tryptophan [cytosol] + H+ [cytosol] | several | 2.A.3.1.- | unknown gene | -
rxn05301: TYRt6 | H+ [extracellular] + L-Tyrosine [extracellular] ⇌ H+ [cytosol] + L-Tyrosine [cytosol] | several | 2.A.3.1.- | unknown gene | -